Flavobacterium johnsonia johnsoniae UW101 SEED model (ModelSEED/ProjectNotebooks): Aromatic amino acid degradation
Organism: an organism or community that the file does not name
5 reactions and 4 genes.

- H+ + L-Tyrosine → CO2 + Tyramine in the cytosol. L-Tyrosine carboxy-lyase (EC 4.1.1.25), encoded by peg.1508.
- L-Phenylalanine + H+ → CO2 + Phenethylamine in the cytosol. L-Phenylalanine carboxy-lyase (EC 4.1.1.28), encoded by peg.1508.
- L-Tryptophan + H+ → CO2 + Tryptamine in the cytosol. L-Tryptophan decarboxy-lyase (EC 4.1.1.28), encoded by peg.1508.
- O2 + Phenylpyruvate → CO2 + 2-Hydroxyphenylacetate in the cytosol. Phenylpyruvate:oxygen oxidoreductase (hydroxylating,decarboxylating) (EC 1.13.11.27), encoded by peg.726.
- O2 + L-Tryptophan → H2O + CO2 + Indole-3-acetamide in the cytosol. L-Tryptophan:oxygen 2-oxidoreductase(decarboxylating) (EC 1.13.12.3), encoded by (peg.3808) or (peg.4459).

Genes: peg.1508, peg.726, peg.3808, peg.4459